657317.3 (emmamglass/PATHGENN): Fatty acid elongation
Organism: Agathobacter rectalis M104/1
8 reactions and 4 genes.
The model file names no subsystems; reactions are grouped by the subsystem or pathway that their identifiers have in BiGG, VMH, KEGG or MetaCyc, so a group may be only a fragment of its pathway.
The model names genes by KEGG entries, such as era:ERE_22580. These are probably homologs, not this organism's own genes.

1. Acetyl-Coa C-Acyltransferase, Putative / 3-Ketoacyl-Coa Thiolase, Putative, EC 2.3.1.16, 2.3.1.9
   Acetyl-CoA + Butyryl-CoA ⇌ 3-Oxohexanoyl-CoA + CoA  (cytosol)
   Genes: era:ERE_22580

2. 3-Hydroxyacyl-Coa Dehydrogenase (C6:0), EC 1.1.1.211, 1.1.1.35
   NADH + H+ + 3-Oxohexanoyl-CoA ⇌ (S)-Hydroxyhexanoyl-CoA + NAD  (cytosol)
   Genes: cagg:HYG79_00850

3. Palmitoyl-Coa Deacylase, EC 3.1.2.2, 3.1.2.22
   Palmitoyl-CoA + H2O → Palmitate + CoA + H+  (cytosol)
   Genes: non:NOS3756_20210 or dwd:DSCW_13940

4. 3-Hydroxyacyl-Coa Dehydrogenase (C16:0), EC 1.1.1.211, 1.1.1.35
   3-Oxopalmitoyl-CoA + NADH + H+ ⇌ (S)-3-Hydroxyhexadecanoyl-CoA + NAD  (cytosol)
   Genes: cagg:HYG79_00850

5. 3-Hydroxyacyl-Coa Dehydrogenase (C8:0), EC 1.1.1.211, 1.1.1.35
   3-Oxooctanoyl-CoA + NADH + H+ ⇌ (S)-Hydroxyoctanoyl-CoA + NAD  (cytosol)
   Genes: cagg:HYG79_00850

6. 3-Hydroxyacyl-Coa Dehydrogenase (C10:0), EC 1.1.1.211, 1.1.1.35
   3-Oxodecanoyl-CoA + NADH + H+ ⇌ (S)-Hydroxydecanoyl-CoA + NAD  (cytosol)
   Genes: cagg:HYG79_00850

7. 3-Hydroxyacyl-Coa Dehydrogenase (C12:0), EC 1.1.1.211, 1.1.1.35
   3-Oxododecanoyl-CoA + NADH + H+ ⇌ (S)-3-Hydroxydodecanoyl-CoA + NAD  (cytosol)
   Genes: cagg:HYG79_00850

8. 3-Hydroxyacyl-Coa Dehydrogenase (C14:0), EC 1.1.1.211, 1.1.1.35
   3-Oxotetradecanoyl-CoA + NADH + H+ ⇌ (S)-3-Hydroxytetradecanoyl-CoA + NAD  (cytosol)
   Genes: cagg:HYG79_00850